Energy Production and Conversion: Pentose Phosphate Pathway in an organism or community that the file does not name
Subsystem of Model Exported from COBRA Toolbox (Diogo-Antunes/MastersProject), a genome-scale metabolic model of an organism or community that the file does not name. It holds 19 reactions and 18 genes.

1. 2-dehydro-3-deoxygluconokinase, EC 2.7.1.178, 2.7.1.45
   2-Dehydro-3-deoxy-D-gluconate + ATP <-> 2-Dehydro-3-deoxy-D-gluconate 6-phosphate + ADP + H+  (cytosol)
   Genes: L_RS08480
   Evidence: PMID 29147021, 25527553

2. 2-dehydro-3-deoxy-phosphogluconate aldolase, EC 4.1.2.14, 4.1.2.55
   2-Dehydro-3-deoxy-D-gluconate 6-phosphate -> Glyceraldehyde-3-phosphate + Pyruvate  (cytosol)
   Genes: L_RS08475
   Evidence: PMID 23974365, 26970054, 25527553, 30625152

3. Transketolase (alpha-D-ribose 5-phosphate), EC 2.2.1.1
   Alpha-D-Ribose-5-phosphate + D-Xylulose-5-phosphate <-> Glyceraldehyde-3-phosphate + Sedoheptulose-7-phosphate  (cytosol)
   Genes: L_RS08470
   Evidence: PMID 23974365, 32194617, 29147021, 30625152, 29020004

4. Transketolase (D-erythrose 4-phosphate), EC 2.2.1.1
   D-Erythrose-4-phosphate + D-Xylulose-5-phosphate <-> D-Fructose-6-phosphate + Glyceraldehyde-3-phosphate  (cytosol)
   Genes: L_RS08470
   Evidence: PMID 23974365, 32194617, 29147021, 30625152, 29020004

5. Phosphoketolase (fructose-6-phosphate utilizing)
   D-Fructose-6-phosphate + Phosphate -> Acetyl-phosphate + D-Erythrose-4-phosphate + H2O-H2O  (cytosol)
   Genes: L_RS07840
   Evidence: PMID 29147021

6. Sedoheptulose 1,7-bisphosphate D-glyceraldehyde-3-phosphate-lyase, EC 4.1.2.13
   Sedoheptulose 1,7-bisphosphate <-> Dihydroxyacetone-phosphate + D-Erythrose-4-phosphate  (cytosol)
   Genes: L_RS09945
   Evidence: PMID 32194617, 30625152

7. 6-phosphogluconolactonase, EC 3.1.1.31
   6-phospho-D-glucono-1,5-lactone + H2O-H2O -> 6-Phospho-D-gluconate + H+  (cytosol)
   Genes: L_RS11290
   Evidence: PMID 23974365, 32194617, 29147021, 25527553, 30625152, 29020004

8. Phosphogluconate dehydrogenase, EC 1.1.1.44, 1.1.1.351
   6-Phospho-D-gluconate + Nicotinamide-adenine-dinucleotide-phosphate -> CO2 + Nicotinamide-adenine-dinucleotide-phosphate-reduced + D-Ribulose-5-phosphate  (cytosol)
   Genes: L_RS11470 or L_RS03335
   Evidence: PMID 23974365, 32194617, 29147021, 25527553, 30625152, 29020004

9. Glucose 6-phosphate dehydrogenase, EC 1.1.1.363, 1.1.1.49
   D-Glucose-6-phosphate + Nicotinamide-adenine-dinucleotide-phosphate <-> 6-phospho-D-glucono-1,5-lactone + H+ + Nicotinamide-adenine-dinucleotide-phosphate-reduced  (cytosol)
   Genes: L_RS11655
   Evidence: PMID 23974365, 32194617, 29147021, 25527553, 30625152, 29020004

10. Ribulose 5-phosphate 3-epimerase, EC 5.1.3.1
   D-Ribulose-5-phosphate <-> D-Xylulose-5-phosphate  (cytosol)
   Genes: L_RS10085
   Evidence: PMID 23974365, 32194617, 26970054, 29147021, 25527553, 30625152, 29020004

11. Phosphoketolase (xylulose-5-phosphate utilizing)
   Phosphate + D-Xylulose-5-phosphate -> Acetyl-phosphate + Glyceraldehyde-3-phosphate + H2O-H2O  (cytosol)
   Genes: L_RS07840
   Evidence: PMID 29147021

12. Ribose-5-phosphate isomerase, EC 5.3.1.6
   Alpha-D-Ribose-5-phosphate <-> D-Ribulose-5-phosphate  (cytosol)
   Genes: L_RS11720
   Evidence: PMID 23974365, 32194617, 26970054, 29147021, 25527553, 30625152, 29020004

13. Phosphofructokinase (s7p), EC 2.7.1.11
   ATP + Sedoheptulose-7-phosphate -> ADP + H+ + Sedoheptulose 1,7-bisphosphate  (cytosol)
   Genes: L_RS06985
   Evidence: PMID 32194617, 30625152, 29020004

14. Deoxyribokinase, EC 2.7.1.15, 2.7.1.229
   ATP + Deoxyribose -> 2-Deoxy-D-ribose-5-phosphate + ADP + H+  (cytosol)
   Genes: L_RS08545
   Evidence: PMID 23974365

15. Deoxyribose-phosphate aldolase, EC 4.1.2.4
   2-Deoxy-D-ribose-5-phosphate -> Acetaldehyde + Glyceraldehyde-3-phosphate  (cytosol)
   Genes: L_RS07530
   Evidence: PMID 23974365, 32194617, 26970054, 25527553, 30625152, 29020004

16. Phosphopentomutase 2 (deoxyribose), EC 5.4.2.7
   2-Deoxy-D-ribose-1-phosphate <-> 2-Deoxy-D-ribose-5-phosphate  (cytosol)
   Genes: L_RS04880
   Evidence: PMID 23974365, 32194617, 26970054, 25527553, 30625152, 29020004

17. Gluconokinase, EC 2.7.1.12
   ATP + D-Gluconate -> 6-Phospho-D-gluconate + ADP + H+  (cytosol)
   Genes: L_RS11465
   Evidence: PMID 23974365, 29147021, 25527553, 30625152

18. Ribokinase, EC 2.7.1.15
   ATP + D-Ribose -> ADP + H+ + Alpha-D-Ribose-5-phosphate  (cytosol)
   Genes: L_RS08545
   Evidence: PMID 23974365, 29147021, 25527553, 30625152, 29020004

19. Phosphoribosylpyrophosphate synthetase, EC 2.7.6.1
   ATP + Alpha-D-Ribose-5-phosphate <-> AMP + H+ + 5-Phospho-alpha-D-ribose-1-diphosphate  (cytosol)
   Genes: L_RS04305 or L_RS09670
   Evidence: PMID 23974365, 32194617, 26970054, 29147021, 25527553, 30625152, 29020004

Genes: L_RS08480, L_RS08545, L_RS07530, L_RS08475, L_RS09945, L_RS11655, L_RS11470, L_RS03335, L_RS11465, L_RS06985, L_RS11290, L_RS07840, L_RS04880, L_RS04305, L_RS09670, L_RS10085, L_RS11720, L_RS08470